A KEGG organism pathway
Organism: Quatrionicoccus australiensis (Prokaryotes > Bacteria > Betaproteobacteria > Quatrionicoccus)
Derived from the reference map by orthology, which does not show that the pathway is active here.

Reaction sequence 1
1. 3,4-Dihydroxyphenylacetate => 2-Hydroxy-5-carboxymethylmuconate semialdehyde. 3,4-Dihydroxyphenylacetate + Oxygen <=> 2-Hydroxy-5-carboxymethylmuconate semialdehyde (R03303, EC 1.13.11.15). Catalysed by 3,4-dihydroxyphenylacetate 2,3-dioxygenase: hpaD (KI612_13745), hpaD (KI612_13750).
2. 2-Hydroxy-5-carboxymethylmuconate semialdehyde => 5-Carboxymethyl-2-hydroxymuconate. 2-Hydroxy-5-carboxymethylmuconate semialdehyde + NAD+ + H2O <=> 5-Carboxymethyl-2-hydroxymuconate + NADH + H+ (R04418, EC 1.2.1.60). Catalysed by 5-carboxymethyl-2-hydroxymuconic-semialdehyde dehydrogenase: hpaE (KI612_13755).
3. 5-Carboxymethyl-2-hydroxymuconate <=> 5-Carboxy-2-oxohept-3-enedioate (R04379, EC 5.3.3.10). Catalysed by 5-carboxymethyl-2-hydroxymuconate isomerase: KI612_13740, KI612_16495.
4. 5-Carboxy-2-oxohept-3-enedioate => 2-Hydroxyhepta-2,4-dienedioate. 5-Carboxy-2-oxohept-3-enedioate <=> 2-Hydroxyhepta-2,4-dienedioate + CO2 (R04380, EC 4.1.1.68). Catalysed by 5-oxopent-3-ene-1,2,5-tricarboxylate decarboxylase / 2-hydroxyhepta-2,4-diene-1,7-dioate isomerase: KI612_13760, KI612_13765.
5. 2-Hydroxyhepta-2,4-dienedioate => 2-Oxohept-3-enedioate. 2-Oxohept-3-enedioate <=> 2-Hydroxyhepta-2,4-dienedioate (R04134, EC 5.3.3.-). Catalysed by 5-oxopent-3-ene-1,2,5-tricarboxylate decarboxylase / 2-hydroxyhepta-2,4-diene-1,7-dioate isomerase: KI612_13760, KI612_13765.

Reaction sequence 2
1. Benzene => Phenol. Benzene + Oxygen + NADH + H+ <=> Phenol + NAD+ + H2O (R10042, EC 1.14.13.244). Catalysed by phenol/toluene 2-monooxygenase (NADH) P3/A3: KI612_13870; phenol/toluene 2-monooxygenase (NADH) P1/A1: KI612_13880; phenol/toluene 2-monooxygenase (NADH) P2/A2: KI612_13875; phenol/toluene 2-monooxygenase (NADH) P4/A4: KI612_13865; phenol/toluene 2-monooxygenase (NADH) P5/A5: KI612_13860; phenol/toluene 2-monooxygenase (NADH) P0/A0: KI612_13885.
2. Phenol => Catechol. Phenol + Oxygen + NADH + H+ <=> Catechol + NAD+ + H2O (R10043, EC 1.14.13.244). Catalysed by phenol/toluene 2-monooxygenase (NADH) P3/A3: KI612_13870; phenol/toluene 2-monooxygenase (NADH) P1/A1: KI612_13880; phenol/toluene 2-monooxygenase (NADH) P2/A2: KI612_13875; phenol/toluene 2-monooxygenase (NADH) P4/A4: KI612_13865; phenol/toluene 2-monooxygenase (NADH) P5/A5: KI612_13860; phenol/toluene 2-monooxygenase (NADH) P0/A0: KI612_13885.

Reaction sequence 3 (genes listed for only part of it)
1. trans-Cinnamate => cis-3-(3-Carboxyethenyl)-3,5-cyclohexadiene-1,2-diol. Reaction R06783. No gene is listed for this step.
2. cis-3-(3-Carboxyethenyl)-3,5-cyclohexadiene-1,2-diol => trans-2,3-Dihydroxycinnamate. Reaction R06785. No gene is listed for this step.
3. From the substrate of step 1: trans-Cinnamate => trans-3-Hydroxycinnamate. Reaction R06781. No gene is listed for this step.
4. trans-3-Hydroxycinnamate => trans-2,3-Dihydroxycinnamate. Reaction R06787. No gene is listed for this step.
5. trans-2,3-Dihydroxycinnamate => 2-Hydroxy-6-ketononatrienedioate. trans-2,3-Dihydroxycinnamate + Oxygen <=> 2-Hydroxy-6-ketononatrienedioate (R06788, EC 1.13.11.16). Catalysed by 2,3-dihydroxyphenylpropionate 1,2-dioxygenase: KI612_15175.
6. 2-Hydroxy-6-ketononatrienedioate => 2-Hydroxy-2,4-pentadienoate. 2-Hydroxy-6-ketononatrienedioate + H2O <=> 2-Hydroxy-2,4-pentadienoate + Fumarate (R06789, EC 3.7.1.14). Catalysed by 2-hydroxy-6-oxonona-2,4-dienedioate hydrolase: KI612_15125.
7. 2-Hydroxy-2,4-pentadienoate => 4-Hydroxy-2-oxopentanoate. 2-Hydroxy-2,4-pentadienoate + H2O <=> 4-Hydroxy-2-oxopentanoate (R02601, EC 4.2.1.80). Catalysed by 2-keto-4-pentenoate hydratase: mhpD (KI612_15155).
8. 4-Hydroxy-2-oxopentanoate => Acetaldehyde. Acetaldehyde + Pyruvate <=> 4-Hydroxy-2-oxopentanoate (R00750, EC 4.1.3.39). Catalysed by 4-hydroxy-2-oxovalerate/4-hydroxy-2-oxohexanoate aldolase: dmpG (KI612_15145).
9. Acetaldehyde => Acetyl-CoA. Acetaldehyde + CoA + NAD+ <=> Acetyl-CoA + NADH + H+ (R00228, EC 1.2.1.10). Catalysed by acetaldehyde/propanal dehydrogenase: KI612_15150.

Further reactions
* 2-Hydroxymuconate <=> gamma-Oxalocrotonate (R03966, EC 5.3.2.6). Catalysed by 4-oxalocrotonate tautomerase: KI612_07560, KI612_07940.
* 2-Hydroxy-5-methyl-cis,cis-muconate <=> 2-Oxo-5-methyl-cis-muconate (R05389, EC 5.3.2.6). Catalysed by 4-oxalocrotonate tautomerase: KI612_07560, KI612_07940.
* 4-Hydroxy-2-oxohexanoic acid => Pyruvate + Propanal. Propanal + Pyruvate <=> 4-Hydroxy-2-oxohexanoic acid (R05298, EC 4.1.3.43). Catalysed by 4-hydroxy-2-oxovalerate/4-hydroxy-2-oxohexanoate aldolase: dmpG.
* Propanal => Propanoyl-CoA. Propanal + NAD+ + CoA <=> Propanoyl-CoA + NADH + H+ (R09097, EC 1.2.1.87). Catalysed by acetaldehyde/propanal dehydrogenase: KI612_15150.
* Succinate + 2-Hydroxy-2,4-pentadienoate => 2-Hydroxy-6-oxonona-2,4-diene-1,9-dioate. 2-Hydroxy-2,4-pentadienoate + Succinate <=> 2-Hydroxy-6-oxonona-2,4-diene-1,9-dioate + H2O (R02603, EC 3.7.1.14). Catalysed by 2-hydroxy-6-oxonona-2,4-dienedioate hydrolase: KI612_15125.
* 2-Carboxy-2,5-dihydro-5-oxofuran-2-acetate => 2-Oxo-2,3-dihydrofuran-5-acetate. 2-Carboxy-2,5-dihydro-5-oxofuran-2-acetate <=> 2-Oxo-2,3-dihydrofuran-5-acetate + CO2 (R03470, EC 4.1.1.44). Catalysed by 4-carboxymuconolactone decarboxylase: KI612_01880, KI612_05770, pcaC (KI612_11250).
* Toluene => o-Cresol. Toluene + Oxygen + NADH + H+ <=> o-Cresol + NAD+ + H2O (R03560, EC 1.14.13.243). Catalysed by phenol/toluene 2-monooxygenase (NADH) P3/A3: KI612_13870; phenol/toluene 2-monooxygenase (NADH) P1/A1: KI612_13880; phenol/toluene 2-monooxygenase (NADH) P2/A2: KI612_13875; phenol/toluene 2-monooxygenase (NADH) P4/A4: KI612_13865; phenol/toluene 2-monooxygenase (NADH) P5/A5: KI612_13860; phenol/toluene 2-monooxygenase (NADH) P0/A0: KI612_13885.
* o-Cresol => 2,3-Dihydroxytoluene. o-Cresol + Oxygen + NADH + H+ <=> 2,3-Dihydroxytoluene + NAD+ + H2O (R03608, EC 1.14.13.243). Catalysed by phenol/toluene 2-monooxygenase (NADH) P3/A3: KI612_13870; phenol/toluene 2-monooxygenase (NADH) P1/A1: KI612_13880; phenol/toluene 2-monooxygenase (NADH) P2/A2: KI612_13875; phenol/toluene 2-monooxygenase (NADH) P4/A4: KI612_13865; phenol/toluene 2-monooxygenase (NADH) P5/A5: KI612_13860; phenol/toluene 2-monooxygenase (NADH) P0/A0: KI612_13885.
* Phenol => 4-Hydroxybenzoate. 4-Hydroxybenzoate <=> Phenol + CO2 (R01238, EC 4.1.1.61). Catalysed by flavin prenyltransferase: KI612_00315.
* 3-(2,3-Dihydroxyphenyl)propanoate => 2-Hydroxy-6-oxonona-2,4-diene-1,9-dioate. 3-(2,3-Dihydroxyphenyl)propanoate + Oxygen <=> 2-Hydroxy-6-oxonona-2,4-diene-1,9-dioate (R04376, EC 1.13.11.16). Catalysed by 2,3-dihydroxyphenylpropionate 1,2-dioxygenase: KI612_15175.

The pathway described above: Degradation of aromatic compounds - Quatrionicoccus australiensis
KEGG pathway qau01220
Class: Pathway map

Modules complete in this genome
* Homoprotocatechuate degradation, homoprotocatechuate => 2-oxohept-3-enedioate (M00533)
* Benzene degradation, benzene => catechol (M00548)
